Brevibacterium_linens_Metacyc (JunGeng/Microbiota-D3): phosphatidylinositol mannoside biosynthesis
Organism: Brevibacterium linens
3 reactions and 2 genes.

reaction | equation | compartment | EC | gene rule | PMID
polyprenyl-phosphate beta-D-mannosyltransferase | trans,octacis-decaprenyl phosphate + GDP-alpha-D-mannose -> trans,octacis-decaprenylphospho-beta-D-mannose + GDP | system | - | WP_082819353.1 | -
phosphatidyl-myo-inositol dimannoside synthase | GDP-alpha-D-mannose + AcPIM1 -> GDP + H+ + 2-O-(alpha-D-mannosyl)-6-O-(6-O-acyl-alpha-D-mannosyl)-1-phosphatidyl-1D-myo-inositol | system | 2.4.1.346 | WP_062862127.1 | -
phosphatidyl-myo-inositol dimannoside synthase | 1-PHOSPHATIDYL-MYO-INOSITOL-2-MANNOSE + GDP-alpha-D-mannose -> CPD-19886 + GDP + H+ | system | 2.4.1.346 | WP_062862127.1 | -

Genes: WP_082819353.1, WP_062862127.1